# RNA polymerase - Campylobacter jejuni subsp. jejuni MTVDSCj20
KEGG pathway cjv03020
Organism: Campylobacter jejuni subsp. jejuni MTVDSCj20 (Prokaryotes > Bacteria > Campylobacterota > Campylobacter)
Genes are placed on KEGG's reference pathway by orthology. The organism may not use every step.
Class: Genetic Information Processing > Transcription

[Genes]
* rpoB (MTVDSCj20_0456): DNA-directed RNA polymerase, beta subunit [K03043; EC 2.7.7.6]
* rpoC (MTVDSCj20_0457): DNA-directed RNA polymerase, beta' subunit [K03046; EC 2.7.7.6]
* rpoA (MTVDSCj20_1553): DNA-directed RNA polymerase, alpha subunit [K03040; EC 2.7.7.6]
* rpoZ (MTVDSCj20_1278): DNA-directed RNA polymerase, omega subunit [K03060; EC 2.7.7.6]
